TCA cycle III (animals) in an organism or community that the file does not name
Subsystem of B_producta (DriesClose/Validation-PaRMMoSaHN), a genome-scale metabolic model of an organism or community that the file does not name. It holds 18 reactions and 6 genes.

reaction | equation | compartment | EC | gene rule | PMID
acetyl-CoA:oxaloacetate C-acetyltransferase (thioester-hydrolysing) | H2O + Acetyl-CoA + Oxaloacetate -> H+ + CoA + Citrate | cytosol | 2.3.3.3, 2.3.3.16, 2.3.3.1, 4.1.3.7 | OCPOBL_08480 | -
citrate hydroxymutase | Citrate <-> Isocitrate | cytosol | 4.2.1.3, 4.2.1.4 | OCPOBL_16570 | -
Isocitrate:NAD+ oxidoreductase (decarboxylating) | NAD + Isocitrate -> CO2 + NADH + 2-Oxoglutarate | cytosol | 1.1.1.87, 1.1.1.286 | OCPOBL_03985 | -
isocitrate hydro-lyase (cis-aconitate-forming) | Isocitrate <-> H2O + cis-Aconitate | cytosol | 4.2.1.3, 4.2.1.4 | OCPOBL_16570 | -
citrate hydro-lyase (cis-aconitate-forming) | Citrate <-> H2O + cis-Aconitate | cytosol | 4.2.1.3, 4.2.1.4 | OCPOBL_16570 | -
isocitrate hydro-lyase (cis-aconitate-forming) | D-threo-Isocitric acid <-> H2O + cis-Aconitate | cytosol | 4.2.1.3, 4.2.1.4 | OCPOBL_16570 | -
isocitrate hydro-lyase (cis-aconitate-forming) | D-erythro-Isocitric acid <-> H2O + cis-Aconitate | cytosol | 4.2.1.3, 4.2.1.4 | OCPOBL_16570 | -
citrate hydroxymutase | Citrate <-> D-threo-Isocitric acid | cytosol | 4.2.1.3, 4.2.1.4 | OCPOBL_16570 | -
citrate hydroxymutase | Citrate <-> D-erythro-Isocitric acid | cytosol | 4.2.1.3, 4.2.1.4 | OCPOBL_16570 | -
(S)-malate hydro-lyase (fumarate-forming) | L-Malate <-> H2O + Fumarate | cytosol | 4.2.1.2 | OCPOBL_10285 | -
fumarate reductase | Fumarate + Menaquinol 8 -> Succinate + Menaquinone 8 | cytosol | 1.3.5.1 | OCPOBL_18900 | -
Succinate:CoA ligase (ADP-forming) | ATP + CoA + Succinate <-> Phosphate + ADP + Succinyl-CoA | cytosol | 6.2.1.5 | - | -
fumarate reductase complex (i.e. FRD, involved in anaerobic respiration, repressed in aerobic respiration) | Succinate + Ubiquinone-8 -> Fumarate + Ubiquinol-8 | cytosol | 1.3.5.1 | OCPOBL_14035 | -
fumarate reductase | Fumarate + 2-Demethylmenaquinol 8 -> Succinate + 2-Demethylmenaquinone 8 | cytosol | 1.3.5.1 | OCPOBL_18900 | -
Succinic dehydrogenase | Succinate + Ubiquinone-6 -> Fumarate + Ubiquinol-6 | cytosol | 1.3.5.1 | OCPOBL_14035 | -
succinate dehydrogenase (menaquinol 7:0 proton) | Fumarate [cytosol] + mql7 [extracellular space] <-> Succinate [cytosol] + Menaquinone 7 [extracellular space] | several | 1.3.5.1 | OCPOBL_18900 | -
succinate dehydrogenase (methylmenaquinol 7: 0proton) | Fumarate [cytosol] + methymenaquinol 7 [extracellular space] -> Succinate [cytosol] + methylmenaquinone 7 [extracellular space] | several | 1.3.5.1 | OCPOBL_18900 | -
Itaconate:CoA ligase (ADP-forming) | H+ + ATP + CoA + Itaconate <-> Phosphate + ADP + Itaconyl-CoA | cytosol | 6.2.1.5 | - | -